Organism: Rattus norvegicus
Category: Metabolite Pathway / Metabolic
Propagated by homology from PW016003

Description:
Phosphatidylethanolamines (PE) are a class of phospholipids that incorporate a phosphoric acid headgroup into a diacylglycerol backbone. They are the second most abundant phospholipid in eukaryotic cell membranes, and contrary to phosphatidylcholine, it is concentrated with phosphatidylserine in the cell membrane's inner leaflet. In the visualization, all enzymes that are dark green in colour are membrane-localized. The first pathway synthesizes phosphatidylethanolamine from ethanolamine via the Kennedy pathway. First, the cytosol-localized enzyme choline/ethanolamine kinase catalyzes the conversion of choline into phosphocholine. Second, choline-phosphate cytidylyltransferase, localized to the endoplasmic reticulum membrane, catalyzes the conversion of phosphocholine to CDP-choline. Last, choline/ethanolaminephosphotransferase catalyzes phosphatidylcholine biosynthesis from CDP-choline. It requires either magnesium or manganese ions as cofactors. Phosphatidylethanolamine is also synthesized from phosphatidylserine at the mitochondrial inner membrane by phosphatidylserine decarboxylase. Phosphatidylserine, itself, is synthesized using a base-exchange reaction with phosphatidylcholine. This reaction is catalyzed by phosphatidylserine synthase which is located in the endoplasmic reticulum membrane.

Proteins:
Phosphatidylserine decarboxylase proenzyme, mitochondrial (Pisd, D3ZAW2); Phosphatidylserine synthase 1 (Ptdss1, Q5PQL5); Ethanolamine-phosphate cytidylyltransferase (Pcyt2, O88637); Choline kinase alpha (Chka, Q01134); Cholinephosphotransferase 1 (Chpt1, Q66H21)

Metabolites:
Adenosine diphosphate; Adenosine triphosphate; CDP-Ethanolamine; Carbon dioxide; Choline; Cytidine monophosphate; Cytidine triphosphate; DG(15:0/20:4(5Z,8Z,11Z,14Z)/0:0); Ethanolamine; Hydrogen Ion; L-Serine; O-Phosphoethanolamine; PC(15:0/20:4(5Z,8Z,11Z,14Z)); PE(15:0/20:4(5Z,8Z,11Z,14Z)); PS(15:0/20:4(5Z,8Z,11Z,14Z)); Pyrophosphate

Reactions and transport:
1. L-Serine + PC(15:0/20:4(5Z,8Z,11Z,14Z)) => PS(15:0/20:4(5Z,8Z,11Z,14Z)) + Choline; catalyst: Phosphatidylserine synthase 1 (Ptdss1); EC 2.7.8.-
2. Transport: PS(15:0/20:4(5Z,8Z,11Z,14Z)) [Endoplasmic Reticulum Membrane] => PS(15:0/20:4(5Z,8Z,11Z,14Z)) [Mitochondrial Inner Membrane]
3. PS(15:0/20:4(5Z,8Z,11Z,14Z)) => PE(15:0/20:4(5Z,8Z,11Z,14Z)) + Carbon dioxide; catalyst: Phosphatidylserine decarboxylase proenzyme, mitochondrial (Pisd)
4. Transport: PE(15:0/20:4(5Z,8Z,11Z,14Z)) [Endoplasmic Reticulum Membrane] => PE(15:0/20:4(5Z,8Z,11Z,14Z)) [Mitochondrial Inner Membrane]
5. Ethanolamine + Adenosine triphosphate => Adenosine diphosphate + Hydrogen Ion + O-Phosphoethanolamine; catalyst: Choline/ethanolamine kinase (Chka); EC 2.7.1.82
6. Cytidine triphosphate + O-Phosphoethanolamine => CDP-Ethanolamine + Pyrophosphate; catalyst: Ethanolamine-phosphate cytidylyltransferase (Pcyt2); EC 2.7.7.14
7. DG(15:0/20:4(5Z,8Z,11Z,14Z)/0:0) + CDP-Ethanolamine => Cytidine monophosphate + PE(15:0/20:4(5Z,8Z,11Z,14Z)); catalyst: Cholinephosphotransferase 1 (Chpt1)

Linked pathways:
Phosphatidylcholine Biosynthesis via PC(15:0/20:4(5Z,8Z,11Z,14Z))

References:
PMID 15057822, PMID 15632090, PMID 22673903, PMID 15489334, PMID 6862014, PMID 2618245

Pathway: Phosphatidylethanolamine Biosynthesis PE(15:0/20:4(5Z,8Z,11Z,14Z)) (SMP0087552, PW088571)